KBase model GCF_001042405.1: Benzoate degradation
Organism: Lactobacillus acetotolerans
6 reactions and 1 gene.
The model file names no subsystems; reactions are grouped by the subsystem or pathway that their identifiers have in BiGG, VMH, KEGG or MetaCyc, so a group may be only a fragment of its pathway.

1. 4-Carboxymuconolactone carboxy-lyase, EC 4.1.1.44
   H+ + 4-Carboxymuconolactone => CO2 + 3-oxoadipate-enol-lactone  (cytosol)
   Genes: LBAT_RS03125
   KEGG R03470

2. 4-hydroxy-4-methyl-2-oxoglutarate pyruvate-lyase (pyruvate-forming), EC 4.1.3.17
   2 Pyruvate => Parapyruvate  (cytosol)
   KEGG R00008

3. Protocatechuate:oxygen 4,5-oxidoreductase (decyclizing), EC 1.13.11.8
   H+ + 4-Carboxy-2-hydroxymuconate semialdehyde => O2 + Protocatechuate  (cytosol)
   KEGG R01632

4. 4-hydroxybenzoate,NADH:oxygen oxidoreductase (3-hydroxylating), EC 1.14.13.33
   H2O + NAD + Protocatechuate => NADH + O2 + H+ + 4-Hydroxybenzoate  (cytosol)
   KEGG R01296

5. 2-hydroxymuconate-semialdehyde formylhydrolase, EC 3.7.1.9
   Formate + H+ + Oxopent-4-enoate => H2O + 2-Hydroxymuconic semialdehyde  (cytosol)
   KEGG R02604

6. Catechol:oxygen 2,3-oxidoreductase(decyclizing), EC 1.13.11.2
   H+ + 2-Hydroxymuconic semialdehyde => O2 + Catechol  (cytosol)
   KEGG R00816